Cardiolipin Biosynthesis CL(10:0/17:0/18:0/24:0) (SMP0600269)

Organism: Rattus norvegicus
Category: Metabolite Pathway / Metabolic
Propagated by homology from SMP0178408

Summary:
Cardiolipin (CL) is an important component of the inner mitochondrial membrane where it constitutes about 20% of the total lipid composition. It is essential for the optimal function of numerous enzymes that are involved in mitochondrial energy metabolism (Wikipedia). Cardiolipin biosynthesis occurs mainly in the mitochondria, but there also exists an alternative synthesis route for CDP-diacylglycerol that takes place in the endoplasmic reticulum. This second route may supplement this pathway. All membrane-localized enzymes are coloured dark green in the image. First, dihydroxyacetone phosphate (or glycerone phosphate) from glycolysis is used by the cytosolic enzyme glycerol-3-phosphate dehydrogenase [NAD(+)] to synthesize sn-glycerol 3-phosphate. Second, the mitochondrial outer membrane enzyme glycerol-3-phosphate acyltransferase esterifies an acyl-group to the sn-1 position of sn-glycerol 3-phosphate to form 1-acyl-sn-glycerol 3-phosphate (lysophosphatidic acid or LPA). Third, the enzyme 1-acyl-sn-glycerol-3-phosphate acyltransferase converts LPA into phosphatidic acid (PA or 1,2-diacyl-sn-glycerol 3-phosphate) by esterifying an acyl-group to the sn-2 position of the glycerol backbone. PA is then transferred to the inner mitochondrial membrane to continue cardiolipin synthesis. Fourth, magnesium-dependent phosphatidate cytidylyltransferase catalyzes the conversion of PA into CDP-diacylglycerol. Fifth, CDP-diacylglycerol--glycerol-3-phosphate 3-phosphatidyltransferase synthesizes phosphatidylglycerophosphate (PGP). Sixth, phosphatidylglycerophosphatase and protein-tyrosine phosphatase dephosphorylates PGP to form phosphatidylglycerol (PG). Last, cardiolipin synthase catalyzes the synthesis of cardiolipin by transferring a phosphatidyl group from a second CDP-diacylglycerol to PG. It requires a divalent metal cation cofactor.

References:
PMID 15057822, PMID 22673903, PMID 15489334, PMID 15632090